Quorum sensing - Campylobacter coli FB1
KEGG pathway ccof02024
Organism: Campylobacter coli FB1 (Prokaryotes > Bacteria > Campylobacterota > Campylobacter)
Projected from a reference pathway through KEGG orthologs, so not all of it need apply to this organism.
Class: Cellular Processes > Cellular community - prokaryotes

Quorum sensing (QS) is a regulatory system that allows bacteria to share information about cell density and adjust gene expression accordingly. All QS bacteria produce and release chemical signal molecules called autoinducers (AIs) that increase in concentration as a function of cell density. The most commonly studied AIs belong to one of the following three categories: acylated homoserine lactones, also referred to as AI-1, used by Gram-negative bacteria; peptide signals, used by Gram-positive bacteria; and AI-2, used by both Gram-negative and Gram-positive bacteria. QS can be divided into at least 4 steps: production of AIs by the bacterial cell; release of AIs, either actively or passively, into the surrounding environment; recognition of AIs by specific receptors; and leading to changes in gene regulation once they exceed a threshold concentration. The processes controlled by QS include virulence, competence, conjugation, antibiotic production, motility, sporulation, and biofilm formation.

Interactions and regulation (reference wiring, genes placed by orthology):
Key: -> activation, -| inhibition, => induced expression, =| repressed expression, --- binding, -+- dissociation, ..> indirect effect, -/- lost interaction, ... state change.
luxS is linked to R-THMF (relation type not given)

Genes:
luxS (VC76_05890): S-ribosylhomocysteine lyase [K07173; EC 4.4.1.21]
trpE (VC76_01825): Anthranilate synthase component 1 [K01657; EC 4.1.3.27]
aroH (VC76_03515): Phospho-2-dehydro-3-deoxyheptonate aldolase [K01626; EC 2.5.1.54]
ptlH (VC76_09395): Type IV secretion system protein PtlH [K20527; EC 7.4.2.8]
VC76_09400: TrbC/VIRB2 family protein [K20528]
VC76_09405: Type IV secretory pathway, VirB3-like protein [K20529]
virB4 (VC76_09410): Type IV secretion system protein virB4 [K20530; EC 7.4.2.8]
VC76_09435: hypothetical protein [K20266]
VC76_09445: TrbL/VirB6 plasmid conjugal transfer protein [K07344]
VC76_09455: VirB8 protein [K20531]
VC76_09460: Conjugal transfer protein [K20532]
VC76_09470: Type IV secretion system protein virB10 [K20533]
sbp (VC76_03570): Sulfate-binding protein precursor [K02055]
phnV (VC76_03590): Putative 2-aminoethylphosphonate transport system permease protein PhnV [K02053]
phnU (VC76_03585): Putative 2-aminoethylphosphonate transport system permease protein PhnU [K02054]
potA (VC76_03595): Spermidine/putrescine import ATP-binding protein PotA [K02052]
livJ (VC76_04950): Leu/Ile/Val/Thr-binding protein precursor [K01999]
VC76_04955: hypothetical protein [K01999]
livH (VC76_04945): High-affinity branched-chain amino acid transport system permease protein LivH [K01997]
VC76_04940: leucine/isoleucine/valine transporter permease subunit [K01998]
lptB_2 (VC76_04935): Lipopolysaccharide export system ATP-binding protein LptB [K01995]
livF (VC76_04930): High-affinity branched-chain amino acid transport ATP-binding protein LivF [K01996]
VC76_04155: zinc uptake transcriptional repressor [K09823]
ribA (VC76_04815): GTP cyclohydrolase-2 [K01497; EC 3.5.4.25]
ribD (VC76_00700): Riboflavin biosynthesis protein RibD [K11752; EC 3.5.4.26, 1.1.1.193]
ttgC (VC76_01920): Toluene efflux pump outer membrane protein TtgC precursor [K18139]
yidC (VC76_04235): Membrane protein insertase YidC [K03217]
VC76_02490: preprotein translocase subunit SecE [K03073]
VC76_01230: preprotein translocase subunit SecG [K03075]
VC76_08375: preprotein translocase subunit SecY [K03076]
VC76_05365: preprotein translocase subunit YajC [K03210]
VC76_04310: preprotein translocase subunit SecA [K03070; EC 7.4.2.8]
ftsY (VC76_05950): Signal recognition particle receptor FtsY [K03110]
ffh (VC76_03480): Signal recognition particle protein [K03106; EC 3.6.5.4]

Compounds on the reference map, across all species:
Oxygen; Orthophosphate; Sulfate; Succinate semialdehyde; 4-Aminobutanoate; L-Noradrenaline; L-Adrenaline; L-Fucose; N-Butyryl-L-homoserine lactone; N-(3-Oxooctanoyl)homoserine lactone; N-Heptanoylhomoserine lactone; N-(3-Hydroxy-7-cis-tetradecenoyl)homoserine lactone; 2-Heptyl-3-hydroxy-quinolone; AI-2; 3',5'-Cyclic diGMP; CAI-1; N-Acyl-L-homoserine lactone; cis-11-Methyl-2-dodecenoic acid; 2-Heptyl-4(1H)-quinolone; N-(4-Coumaroyl)-L-homoserine lactone; (4S)-4-Hydroxy-5-phosphooxypentane-2,3-dione; N-(3-Hydroxybutanoyl)-L-homoserine lactone; N-Hexanoyl-L-homoserine lactone; N-(3-Oxohexanoyl)-L-homoserine lactone; N-Octanoyl-L-homoserine lactone; N-3-Hydroxyoctanoyl-L-homoserine lactone; N-3-Oxo-dodecanoyl-L-homoserine lactone; cis-2-Dodecenoic acid; AIP-1; CSP; CSP; Blp; SHP2; SHP3; cCF10; iCF10; cAD1; iAD1; ComX pheromone; PhrA pentapeptide; PhrC pentapeptide; PhrE pentapeptide; PhrF pentapeptide; PhrG pentapeptide; PhrH pentapeptide; PhrK pentapeptide; NprX peptide; PapR peptide; AIP-2; AIP-3; AIP-4; AgrD peptide; AgrD1 peptide; GBAP; R-THMF

Related pathways:
Flagellar assembly
